AGORA2 Bifidobacterium breve 689b: genome-scale metabolic model of Bifidobacterium breve 689b (version 2.01)
AGORA2 reconstructs the metabolism of human-associated microbes: drafts from KBase/ModelSEED refined with the DEMETER pipeline (Heinken et al. 2023, PMID 36658342).

The model has 1047 reactions, 941 metabolites and 529 genes. Metabolites by compartment: cytosol 794, extracellular space 147.

Subsystems (reactions, genes):
- Exchange/demand reaction: 159, 104
- Transport, extracellular: 147, 77
- Glycerophospholipid metabolism: 111, 9
- Fatty acid synthesis: 63, 5
- Cell wall biosynthesis: 48, 16
- Nucleotide interconversion: 38, 23
- Starch and sucrose metabolism: 23, 12
- Glycolysis/gluconeogenesis: 22, 21
- Folate metabolism: 21, 11
- Valine, leucine, and isoleucine metabolism: 19, 10
- Ubiquinone and other terpenoid-quinone biosynthesis: 18, 0
- Methionine and cysteine metabolism: 18, 13
- Peptide metabolism: 18, 2
- Pentose phosphate pathway: 17, 19
- NAD metabolism: 16, 12
- Pyruvate metabolism: 15, 14
- Vitamin B12 metabolism: 15, 0
- Aminosugar metabolism: 15, 19
- Citric acid cycle: 13, 6
- Glycine, serine, alanine, and threonine metabolism: 13, 12
- Terpenoid backbone biosynthesis: 13, 7
- Arginine and proline metabolism: 12, 14
- Purine synthesis: 11, 10
- Fructose and mannose metabolism: 11, 7
- Thiamine metabolism: 10, 8
- Pyrimidine synthesis: 10, 19
- Histidine metabolism: 10, 10
- Plant polysaccharide degradation: 10, 4
- Phenylalanine metabolism: 10, 10
- Vitamin B6 metabolism: 8, 6
- Pyrimidine catabolism: 8, 3
- Lysine metabolism: 8, 5
- CoA synthesis: 7, 6
- Alanine and aspartate metabolism: 7, 11
- Tryptophan metabolism: 7, 6
- Heme synthesis: 7, 1
- Galactose metabolism: 7, 11
- Bile acid metabolism: 7, 0
- Urea cycle: 6, 3
- Pentose and glucuronate interconversions: 5, 5
- Vitamin B2 metabolism: 5, 5
- Glutamate metabolism: 5, 7
- Purine catabolism: 4, 7
- Propanoate metabolism: 4, 7
- Nucleotide salvage pathway: 4, 3
- Glutathione metabolism: 4, 2
- Beta-alanine metabolism: 3, 1
- Reactions with no subsystem: 3, 6
- Cholesterol metabolism: 3, 1
- Glyoxylate and dicarboxylate metabolism: 3, 4
- Tyrosine metabolism: 3, 9
- Inositol phosphate metabolism: 3, 1
- Unassigned: 3, 2
- Fatty acid oxidation: 2, 0
- Nucleotide sugar metabolism: 2, 2
- Lipopolysaccharide biosynthesis: 2, 2
- tRNA Charging: 2, 1
- Methane metabolism: 1, 1
- Butanoate metabolism: 1, 1
- Biotin metabolism: 1, 1
- Tetrahydrobiopterin metabolism: 1, 1
- Miscellaneous: 1, 1
- Oxidative phosphorylation: 1, 1
- ROS detoxification: 1, 1
- Others: 1, 1
- Sulfur metabolism: 1, 1